GCF_000154205.1_ASM15420v1_genomic (zimmmermann-kogadeeva-group/GEMsembler): NAD salvage pathway II (PNC IV cycle)
Organism: an organism or community that the file does not name
6 reactions and 4 genes.

reaction | equation | compartment | EC | gene rule | PMID
rxn00076_c0: NAD+ phosphohydrolase | H2O + NAD => 2 H+ + AMP + Nicotinamide ribonucleotide | cytosol | 3.6.1.9, 3.6.1.19 | NZ_DS362240.1_132737_133306 or NZ_DS362248.1_102322_101891 | -
rxn00105_c0: ATP:nicotinamide-nucleotide adenylyltransferase | ATP + Nicotinamide ribonucleotide <=> NAD + PPi | cytosol | 2.7.7.18 | NZ_DS362242.1_34583_34029 | -
rxn00138_c0: deamido-NAD+:ammonia ligase (AMP-forming) | ATP + NH3 + Deamido-NAD => 2 H+ + NAD + AMP + PPi | cytosol | 6.3.5.1 | NZ_DS362241.1_37448_35535 | -
rxn00190_c0: Deamido-NAD+:L-glutamine amido-ligase (AMP-forming) | H2O + ATP + L-Glutamine + Deamido-NAD => 2 H+ + NAD + L-Glutamate + AMP + PPi | cytosol | 6.3.5.1 | NZ_DS362241.1_37448_35535 | -
rxn02154_c0: Deamino-NAD+ nucleotidohydrolase | H2O + Deamido-NAD => 2 H+ + AMP + Nicotinate ribonucleotide | cytosol | 3.6.1.9, 3.6.1.19 | NZ_DS362240.1_132737_133306 or NZ_DS362248.1_102322_101891 | -
rxn02155_c0: ATP:nicotinamide-nucleotide adenylyltransferase | ATP + Nicotinate ribonucleotide <=> PPi + Deamido-NAD | cytosol | 2.7.7.18 | NZ_DS362242.1_34583_34029 | -

Genes: NZ_DS362240.1_132737_133306, NZ_DS362248.1_102322_101891, NZ_DS362242.1_34583_34029, NZ_DS362241.1_37448_35535